AGORA2 Staphylococcus aureus subsp aureus 21193: Terpenoid backbone biosynthesis
Organism: Staphylococcus aureus subsp aureus 21193
7 reactions and 5 genes.

reaction | equation | compartment | EC | gene rule | PMID
GGTT: geranylgeranyltranstransferase | 2-trans,6-trans,10-trans-geranylgeranyl diphosphate(3-) + Isopentenyl diphosphate → all-trans-Pentaprenyl diphosphate + Diphosphate | cytosol | 2.5.1.81 | SA21193_RS10250 or SA21193_RS10260 | -
PPTT: trans-pentaprenyltranstransferase | Isopentenyl diphosphate + all-trans-Pentaprenyl diphosphate → all-trans-Hexaprenyl diphosphate + Diphosphate | cytosol | 2.5.1.90 | SA21193_RS10250 or SA21193_RS10260 | -
HEXTT: trans-hexaprenyltranstransferase | all-trans-Hexaprenyl diphosphate + Isopentenyl diphosphate → all-trans-Heptaprenyl diphosphate + Diphosphate | cytosol | 2.5.1.30 | SA21193_RS10260 and SA21193_RS10250 | -
HETT: all-trans-Heptaprenyltransferase | all-trans-Heptaprenyl diphosphate + Isopentenyl diphosphate → all-trans-Octaprenyl diphosphate + Diphosphate | cytosol | 2.5.1.90 | - | -
MEPCT: 2-C-methyl-D-erythritol 4-phosphate cytidylyltransferase | 2-C-methyl-D-erythritol 4-phosphate + CTP + proton → 4-(cytidine 5-diphospho)-2-C-methyl-D-erythritol + Diphosphate | cytosol | 2.7.7.60 | SA21193_RS07705 or SA21193_RS07685 | -
CDPMEK: 4-(cytidine 5-diphospho)-2-C-methyl-D-erythritol kinase | 4-(cytidine 5-diphospho)-2-C-methyl-D-erythritol + ATP → 2-phospho-4-(cytidine 5-diphospho)-2-C-methyl-D-erythritol + ADP + proton | cytosol | 2.7.1.148 | SA21193_RS10555 | -
PREN: prenyl transferase | Farnesyl diphosphate + 4 Isopentenyl diphosphate → all-trans-Heptaprenyl diphosphate + 4 Diphosphate | cytosol | 2.5.1.30 | - | -

Genes: SA21193_RS10555, SA21193_RS10250, SA21193_RS10260, SA21193_RS07705, SA21193_RS07685